Amino Acid Metabolism in an organism or community that the file does not name
Subsystem of GCF_001423985 (apachecolab/GEM-Generation-Pipeline), a genome-scale metabolic model of an organism or community that the file does not name. It holds 26 reactions and 4 genes.
The model file names no subsystems; reactions are grouped by the subsystem or pathway that their identifiers have in BiGG, VMH, KEGG or MetaCyc, so a group may be only a fragment of its pathway.

1. Aminopeptidase
   Gly asn L + H2O <-> L-Asparagine + Glycine  (cytosol)
   Genes: WP_056067612.1

2. Aminopeptidase
   Gly asp L + H2O <-> L-Aspartate + Glycine  (cytosol)
   Genes: WP_056067612.1

3. Aminopeptidase
   Ala L asp L + H2O <-> L-Alanine + L-Aspartate  (cytosol)
   Genes: WP_056067612.1

4. L-alanine dehydrogenase, EC 1.4.1.1
   L-Alanine + H2O + NAD+ -> H+ + NADH + Ammonium + Pyruvate  (cytosol)
   Genes: WP_056073756.1
   Rhea 18405, 18406; KEGG R00396; MetaNetX MNXR95687

5. Aminopeptidase
   Ala-Gln + H2O <-> L-Alanine + L-Glutamine  (cytosol)
   Genes: WP_056067612.1

6. Aminopeptidase
   H2O + H+ + Met L ala L C8H16N2O3S <-> L-Alanine + L-Methionine  (cytosol)
   Genes: WP_056067612.1

7. Aminopeptidase
   Ala-L-Thr-L + H2O <-> L-Alanine + L-Threonine  (cytosol)
   Genes: WP_056067612.1

8. Aminopeptidase
   L-alanylglycine + H2O <-> L-Alanine + Glycine  (cytosol)
   Genes: WP_056067612.1

9. Aminopeptidase
   Ala L glu L + H2O <-> L-Alanine + L-Glutamate  (cytosol)
   Genes: WP_056067612.1

10. Aminopeptidase
   Ala-Leu + H2O <-> L-Alanine + L-Leucine  (cytosol)
   Genes: WP_056067612.1

11. Aminopeptidase
   Ala-His + H2O <-> L-Alanine + L-Histidine  (cytosol)
   Genes: WP_056067612.1

12. Gly-Leu aminopeptidase
   Gly-Leu + H2O <-> Glycine + L-Leucine + H+  (cytosol)
   Genes: WP_056067612.1

13. Aminopeptidase
   Gly-Gln + H2O <-> L-Glutamine + Glycine  (cytosol)
   Genes: WP_056067612.1

14. Carbamoyl-phosphate synthase (glutamine-hydrolysing)
   2 ATP + L-Glutamine + H2O + Bicarbonate -> 2 ADP + Carbamoyl phosphate + L-Glutamate + 2 H+ + Phosphate  (cytosol)
   Genes: WP_056073036.1

15. Aminopeptidase
   Gly glu L + H2O <-> L-Glutamate + Glycine  (cytosol)
   Genes: WP_056067612.1

16. Aminopeptidase
   Gly-Met + H2O <-> Glycine + L-Methionine  (cytosol)
   Genes: WP_056067612.1

17. Gly-Cys aminopeptidase
   Gly-Cys + H2O <-> L-Cysteine + Glycine + H+  (cytosol)
   Genes: WP_056067612.1

18. Gly-Phe aminopeptidase
   Gly-Phe + H2O <-> Glycine + L-Phenylalanine + H+  (cytosol)
   Genes: WP_056067612.1

19. Gly-Try aminopeptidase
   Gly-Tyr + H2O <-> Glycine + L-Tyrosine + H+  (cytosol)
   Genes: WP_056067612.1

20. L-Aspartate 2-oxoglutarate aminotransferase
   L-Arogenate + Oxaloacetate <-> L-Aspartate + Prephenate + H+  (cytosol)

21. Aminopeptidase
   Gly pro L C7H12N2O3 + H2O -> Glycine + H+ + L-Proline  (cytosol)
   Genes: WP_056067612.1

22. Aminopeptidase
   H2O + Proline-histidine-glutamine tripeptide -> L-Glutamate + L-Histidine + L-Proline  (cytosol)
   Genes: WP_056067612.1

23. Aminopeptidase
   H2O + Lysine-glutamine-glycine tripeptide -> L-Glutamate + Glycine + L-Lysine  (cytosol)
   Genes: WP_056067612.1

24. Aminopeptidase
   Glycine-glycine-glutamine tripeptide + H2O -> L-Glutamine + 2 Glycine  (cytosol)
   Genes: WP_056067612.1

25. Aminopeptidase
   H2O + Serine-glutamine-glycine tripeptide -> L-Glutamate + Glycine + L-Serine  (cytosol)
   Genes: WP_056067612.1

26. Cystathionine gamma-lyase
   O-Acetyl-L-serine + L-Homocysteine -> Acetate + L-Cystathionine + H+  (cytosol)
   Genes: WP_056066806.1

Genes: WP_056073756.1, WP_056067612.1, WP_056073036.1, WP_056066806.1